EMBL GEMs Bradyrhizobium elkanii USDA 76: Pyrimidine catabolism
Organism: Bradyrhizobium elkanii USDA 76
3 reactions and 1 gene.
The model file names no subsystems; reactions are grouped by the subsystem or pathway that their identifiers have in BiGG, VMH, KEGG or MetaCyc, so a group may be only a fragment of its pathway.

reaction | equation | compartment | EC | gene rule | PMID
Dihydropyrimidinase (5,6-dihydrouracil) | 5,6-dihydrouracil + H2O → H+ + N-Carbamoyl-beta-alanine | cytosol | 3.5.2.2 | - | -
B-ureidopropionase | 2 H+ + H2O + N-Carbamoyl-beta-alanine → Beta-Alanine + CO2 + Ammonium | cytosol | 3.5.1.6 | JEY66_RS30980 [WP_018270522_1] | -
Dihydrouracil dehydrogenase (NADP) | 5,6-dihydrouracil + NADP+ ⇌ H+ + NADPH + Uracil | cytosol | 1.3.1.2 | - | -